One subsystem of AGORA2 Escherichia coli O26 H11 str CVM10026, a genome-scale metabolic model of Escherichia coli O26 H11 str CVM10026, version 2.01: 10 reactions and 10 genes.

reaction | equation | compartment | EC | gene rule | PMID
galactonate dehydratase | D-Galactonate => 2-Dehydro-3-deoxy-D-galactonate + H2O | cytosol | 4.2.1.6 | BC59_RS27775 | -
2-dehydro-3-deoxygalactonokinase | 2-Dehydro-3-deoxy-D-galactonate + ATP => 2-Dehydro-3-deoxy-D-galactonate 6-phosphate + ADP + H+ | cytosol | 2.7.1.58 | BC59_RS27785 | -
2-dehydro-3-deoxy-6-phosphogalactonate aldolase | 2-Dehydro-3-deoxy-D-galactonate 6-phosphate <=> Glyceraldehyde 3-phosphate + Pyruvate | cytosol | 4.1.2.21 | BC59_RS27780 | -
Tagatose-bisphosphate aldolase | D-Tagatose 1,6-biphosphate <=> Dihydroxyacetone phosphate + Glyceraldehyde 3-phosphate | cytosol | 4.1.2.40 | BC59_RS23185 | -
b-galactosidase | H2O + Lactose => D-Galactose + D-glucose | cytosol | 3.2.1.23 | BC59_RS14085 | -
Galactokinase | ATP + D-Galactose => ADP + D-galactopyranose 1-phosphate + H+ | cytosol | 2.7.1.6 | BC59_RS08320 | -
Galactose-1-Phosphate Uridylyltransferase | D-galactopyranose 1-phosphate + H+ + UTP <=> Diphosphate + UDP-D-galactose(2-) | cytosol | 2.7.7.10, 2.7.7.64 | BC59_RS08325 | -
UDPglucose 4-Epimerase | UDPglucose <=> UDP-D-galactose(2-) | cytosol | 5.1.3.2 | BC59_RS08330 | -
UDPglucose-Hexose-1-Phosphate Uridylyltransferase | D-galactopyranose 1-phosphate + UDPglucose <=> D-Glucose 1-phosphate + UDP-D-galactose(2-) | cytosol | 2.7.7.12 | - | -
UTP-Glucose-1-Phosphate Uridylyltransferase | D-Glucose 1-phosphate + H+ + UTP <=> Diphosphate + UDPglucose | cytosol | 2.7.7.9 | BC59_RS10245 or BC59_RS16320 | -

Subsystem: Galactose metabolism